Folate biosynthesis - Bacillus amyloliquefaciens LL3
KEGG pathway bql00790
Organism: Bacillus amyloliquefaciens LL3 (Prokaryotes > Bacteria > Bacilli > Bacillus)
Derived from the reference map by orthology, which does not show that the pathway is active here.
Class: Metabolism > Metabolism of cofactors and vitamins

Tetrahydrofolate biosynthesis, GTP => THF (module M00126, complete in this genome)
1. GTP => Formamidopyrimidine nucleoside triphosphate. GTP + H2O <=> Formamidopyrimidine nucleoside triphosphate (R00428, EC 3.5.4.16). Catalysed by GTP cyclohydrolase IA: folE (LL3_02463).
2. Formamidopyrimidine nucleoside triphosphate => 2,5-Diaminopyrimidine nucleoside triphosphate. Formamidopyrimidine nucleoside triphosphate + H2O <=> 2,5-Diaminopyrimidine nucleoside triphosphate + Formate (R05046, EC 3.5.4.16). Catalysed by GTP cyclohydrolase IA: folE.
3. 2,5-Diaminopyrimidine nucleoside triphosphate <=> 2,5-Diamino-6-(5'-triphosphoryl-3',4'-trihydroxy-2'-oxopentyl)-amino-4-oxopyrimidine (R05048, EC 3.5.4.16). Catalysed by GTP cyclohydrolase IA: folE.
4. 2,5-Diamino-6-(5'-triphosphoryl-3',4'-trihydroxy-2'-oxopentyl)-amino-4-oxopyrimidine => 7,8-Dihydroneopterin 3'-triphosphate. 7,8-Dihydroneopterin 3'-triphosphate + H2O <=> 2,5-Diamino-6-(5'-triphosphoryl-3',4'-trihydroxy-2'-oxopentyl)-amino-4-oxopyrimidine (R04639, EC 3.5.4.16). Catalysed by GTP cyclohydrolase IA: folE.
5. 7,8-Dihydroneopterin 3'-triphosphate => Dihydroneopterin phosphate. Reaction R04638. No gene is listed for this step.
6. Dihydroneopterin phosphate => 7,8-Dihydroneopterin. Reaction R04621. No gene is listed for this step.
- Alternative to steps 5-6: 7,8-Dihydroneopterin 3'-triphosphate => 7,8-Dihydroneopterin. 7,8-Dihydroneopterin 3'-triphosphate + 3 H2O <=> 7,8-Dihydroneopterin + 3 Orthophosphate (R04620, EC 3.1.3.1). Catalysed by alkaline phosphatase: phoA (LL3_01022); alkaline phosphatase D: phoD (LL3_00247).
7. 7,8-Dihydroneopterin => 6-(Hydroxymethyl)-7,8-dihydropterin. 7,8-Dihydroneopterin <=> Glycolaldehyde + 6-(Hydroxymethyl)-7,8-dihydropterin (R03504, EC 4.1.2.25). Catalysed by 7,8-dihydroneopterin aldolase/epimerase/oxygenase: folB (LL3_00080).
8. 6-(Hydroxymethyl)-7,8-dihydropterin => 6-Hydroxymethyl-7,8-dihydropterin diphosphate. ATP + 6-(Hydroxymethyl)-7,8-dihydropterin <=> AMP + 6-Hydroxymethyl-7,8-dihydropterin diphosphate (R03503, EC 2.7.6.3). Catalysed by 2-amino-4-hydroxy-6-hydroxymethyldihydropteridine diphosphokinase: folK (LL3_00081).
9. From the product of step 7: 6-(Hydroxymethyl)-7,8-dihydropterin => Dihydropteroate. 6-(Hydroxymethyl)-7,8-dihydropterin + 4-Aminobenzoate <=> Dihydropteroate + H2O (R03066, EC 2.5.1.15). Catalysed by dihydropteroate synthase: sul (LL3_00079).
10. From the product of step 8: 6-Hydroxymethyl-7,8-dihydropterin diphosphate => Dihydropteroate. 6-Hydroxymethyl-7,8-dihydropterin diphosphate + 4-Aminobenzoate <=> Diphosphate + Dihydropteroate (R03067, EC 2.5.1.15). Catalysed by dihydropteroate synthase: sul.
11. Dihydropteroate => Dihydrofolate. ATP + Dihydropteroate + L-Glutamate <=> ADP + Orthophosphate + Dihydrofolate (R02237, EC 6.3.2.12, 6.3.2.17). Catalysed by dihydrofolate synthase / folylpolyglutamate synthase: folC (LL3_02893).
12. Dihydrofolate <=> Tetrahydrofolate. Tetrahydrofolate + NAD+ <=> Dihydrofolate + NADH + H+ (R00936, EC 1.5.1.3). Catalysed by dihydrofolate reductase: dfrA (LL3_02186), LL3_02232. Alternatively: Tetrahydrofolate + NADP+ <=> Dihydrofolate + NADPH + H+ (R00939, EC 1.5.1.3). Catalysed by dihydrofolate reductase: dfrA, LL3_02232.

PreQ1 biosynthesis, GTP => 7-Aminomethyl-7-deazaguanine (module M00988, complete in this genome)
1. GTP => Formamidopyrimidine nucleoside triphosphate. Reaction R00428 (folE), as in step 1 of module M00126.
2. Formamidopyrimidine nucleoside triphosphate => 2,5-Diaminopyrimidine nucleoside triphosphate. Reaction R05046 (folE), as in step 2 of module M00126.
3. 2,5-Diaminopyrimidine nucleoside triphosphate => 2,5-Diamino-6-(5'-triphosphoryl-3',4'-trihydroxy-2'-oxopentyl)-amino-4-oxopyrimidine. Reaction R05048 (folE), as in step 3 of module M00126.
4. 2,5-Diamino-6-(5'-triphosphoryl-3',4'-trihydroxy-2'-oxopentyl)-amino-4-oxopyrimidine => 7,8-Dihydroneopterin 3'-triphosphate. Reaction R04639 (folE), as in step 4 of module M00126.
5. 7,8-Dihydroneopterin 3'-triphosphate => 6-Carboxy-5,6,7,8-tetrahydropterin. 7,8-Dihydroneopterin 3'-triphosphate + H2O <=> 6-Carboxy-5,6,7,8-tetrahydropterin + Acetaldehyde + Triphosphate (R09959, EC 4.1.2.50). Catalysed by 6-pyruvoyltetrahydropterin/6-carboxytetrahydropterin synthase: queD (LL3_01477).
6. 6-Carboxy-5,6,7,8-tetrahydropterin => 7-Carboxy-7-carbaguanine. 6-Carboxy-5,6,7,8-tetrahydropterin <=> 7-Carboxy-7-carbaguanine + Ammonia (R10002, EC 4.3.99.3). Catalysed by 7-carboxy-7-deazaguanine synthase: queE (LL3_01478).
7. 7-Carboxy-7-carbaguanine => 7-Cyano-7-carbaguanine. 2 ATP + Ammonia + 7-Carboxy-7-carbaguanine <=> 2 AMP + 2 Diphosphate + 7-Cyano-7-carbaguanine (R09978, EC 6.3.4.20). Catalysed by 7-cyano-7-deazaguanine synthase: ykvJ (LL3_01476).
8. 7-Cyano-7-carbaguanine => 7-Aminomethyl-7-carbaguanine. 7-Aminomethyl-7-carbaguanine + 2 NADP+ <=> 7-Cyano-7-carbaguanine + 2 NADPH + 2 H+ (R07605, EC 1.7.1.13). Catalysed by 7-cyano-7-deazaguanine reductase: queF (LL3_01479).

Molybdenum cofactor biosynthesis, GTP => molybdenum cofactor (module M00880, complete in this genome)
1. GTP => (8S)-3',8-Cyclo-7,8-dihydroguanosine 5'-triphosphate. GTP + S-Adenosyl-L-methionine + Reduced acceptor <=> (8S)-3',8-Cyclo-7,8-dihydroguanosine 5'-triphosphate + 5'-Deoxyadenosine + L-Methionine + Acceptor (R09394, EC 4.1.99.22). Catalysed by GTP 3',8-cyclase: moaA (LL3_03817).
2. (8S)-3',8-Cyclo-7,8-dihydroguanosine 5'-triphosphate => Precursor Z. (8S)-3',8-Cyclo-7,8-dihydroguanosine 5'-triphosphate + H2O <=> Precursor Z + Diphosphate (R11372, EC 4.6.1.17). Catalysed by cyclic pyranopterin monophosphate synthase: moaC (LL3_00570).
3. Precursor Z => Molybdopterin. Precursor Z + 2 Thiocarboxy-[sulfur-carrier protein] <=> Molybdopterin + 2 Sulfur-carrier protein (R09395, EC 2.8.1.12). Catalysed by molybdopterin synthase catalytic subunit: moaE (LL3_01535).
4. Molybdopterin => Adenylated molybdopterin. ATP + Molybdopterin <=> Diphosphate + Adenylated molybdopterin (R09726, EC 2.7.7.75). Catalysed by molybdopterin adenylyltransferase: moaB (LL3_03024).
5. Adenylated molybdopterin => Molybdoenzyme molybdenum cofactor. Adenylated molybdopterin + Molybdate <=> Molybdoenzyme molybdenum cofactor + AMP + H2O (R09735, EC 2.10.1.1). Catalysed by molybdopterin molybdotransferase: moeA (LL3_01533).

Further reactions
- GTP => 2,5-Diamino-6-(5-phospho-D-ribosylamino)pyrimidin-4(3H)-one. GTP + 4 H2O <=> Formate + 2,5-Diamino-6-(5-phospho-D-ribosylamino)pyrimidin-4(3H)-one + 2 Orthophosphate (R00425, EC 3.5.4.25). Catalysed by 3,4-dihydroxy 2-butanone 4-phosphate synthase / GTP cyclohydrolase II: ribA (LL3_02510).
- 7,8-Dihydroneopterin 3'-triphosphate => 6-Pyruvoyltetrahydropterin. 7,8-Dihydroneopterin 3'-triphosphate <=> 6-Pyruvoyltetrahydropterin + Triphosphate (R04286, EC 4.2.3.12). Catalysed by 6-pyruvoyltetrahydropterin/6-carboxytetrahydropterin synthase: queD.
- 7,8-Dihydroneopterin => 7,8-Dihydroxanthopterin. 7,8-Dihydroneopterin + Oxygen <=> 7,8-Dihydroxanthopterin + Formate + Glycolaldehyde (R11037, EC 1.13.11.81). Catalysed by 7,8-dihydroneopterin aldolase/epimerase/oxygenase: folB.
- 7,8-Dihydroneopterin <=> 7,8-Dihydromonapterin (R11073, EC 5.1.99.8). Catalysed by 7,8-dihydroneopterin aldolase/epimerase/oxygenase: folB.
- Dihydrofolate <=> Folate. Dihydrofolate + NAD+ <=> Folate + NADH + H+ (R02235, EC 1.5.1.3). Catalysed by dihydrofolate reductase: dfrA, LL3_02232.
- Folate => Tetrahydrofolate. Tetrahydrofolate + 2 NAD+ <=> Folate + 2 NADH + 2 H+ (R00937, EC 1.5.1.3). Catalysed by dihydrofolate reductase: dfrA, LL3_02232.
- Tetrahydrofolate <=> THF-L-glutamate. ATP + Tetrahydrofolate + L-Glutamate <=> ADP + Orthophosphate + THF-L-glutamate (R00942, EC 6.3.2.17). Catalysed by dihydrofolate synthase / folylpolyglutamate synthase: folC.
- Folate => Tetrahydrofolate. Tetrahydrofolate + 2 NADP+ <=> Folate + 2 NADPH + 2 H+ (R00940, EC 1.5.1.3). Catalysed by dihydrofolate reductase: dfrA, LL3_02232.
- Dihydrofolate <=> Folate. Dihydrofolate + NADP+ <=> Folate + NADPH + H+ (R02236, EC 1.5.1.3). Catalysed by dihydrofolate reductase: dfrA, LL3_02232.
- 7,8-Dihydrobiopterin => Tetrahydrobiopterin. Tetrahydrobiopterin + NADP+ <=> 7,8-Dihydrobiopterin + NADPH + H+ (R11765, EC 1.5.1.3). Catalysed by dihydrofolate reductase: dfrA, LL3_02232.
- Molybdoenzyme molybdenum cofactor => Guanylyl molybdenum cofactor. Molybdoenzyme molybdenum cofactor + GTP <=> Guanylyl molybdenum cofactor + Diphosphate (R11581, EC 2.7.7.77). Catalysed by molybdenum cofactor guanylyltransferase: mobA (LL3_01531).
- Molybdoenzyme molybdenum cofactor => Cytidylyl molybdenum cofactor. Molybdoenzyme molybdenum cofactor + CTP <=> Cytidylyl molybdenum cofactor + Diphosphate (R11582, EC 2.7.7.76). Catalysed by molybdenum cofactor cytidylyltransferase: LL3_04151.
- 4-Amino-4-deoxychorismate => 4-Aminobenzoate. 4-Amino-4-deoxychorismate <=> 4-Aminobenzoate + Pyruvate (R05553, EC 4.1.3.38). Catalysed by 4-amino-4-deoxychorismate lyase: pabC (LL3_00078).
- Chorismate => 4-Amino-4-deoxychorismate. Chorismate + 2 L-Glutamine + H2O <=> 4-Amino-4-deoxychorismate + 2 L-Glutamate + Ammonia (R12939, EC 2.6.1.123). Catalysed by 4-amino-4-deoxychorismate synthase (2-amino-4-deoxychorismate-forming) component II: pabA (LL3_00077); 4-amino-4-deoxychorismate synthase (2-amino-4-deoxychorismate-forming) component I: pabB (LL3_00076).
- THF-polyglutamate <=> THF-polyglutamate. ATP + THF-polyglutamate(n) + L-Glutamate <=> ADP + Orthophosphate + THF-polyglutamate(n+1) (R04241, EC 6.3.2.17). Catalysed by dihydrofolate synthase / folylpolyglutamate synthase: folC.

Modules complete in this genome
- Tetrahydrofolate biosynthesis, GTP => THF (M00126)
- Molybdenum cofactor biosynthesis, GTP => molybdenum cofactor (M00880)
- PreQ1 biosynthesis, GTP => 7-Aminomethyl-7-deazaguanine (M00988)
